One subsystem of MEint11576Balanced (celawson87/reverseEcology), a genome-scale metabolic model of an organism or community that the file does not name: 4 reactions and 4 genes.

1. dTTP:alpha-D-glucose-1-phosphate thymidylyltransferase, EC 2.7.7.24, 2.7.7.33
   TTP + Glucose-1-phosphate <=> dTDPglucose + PPi  (cytoplasm)
   Genes: kb|g.236129.CDS.510

2. dTDPglucose 4,6-hydro-lyase, EC 4.2.1.46
   dTDPglucose => H2O + dTDP-4-oxo-6-deoxy-D-glucose  (cytoplasm)
   Genes: kb|g.236129.CDS.508

3. dTDP-4-dehydro-6-deoxy-D-glucose 3,5-epimerase, EC 5.1.3.13
   dTDP-4-oxo-6-deoxy-D-glucose <=> dTDP-4-oxo-L-rhamnose  (cytoplasm)
   Genes: kb|g.236129.CDS.509

4. dTDP-6-deoxy-L-mannose:NADP+ 4-oxidoreductase, EC 1.1.1.133
   NADP + dTDP-rhamnose <=> H+ + NADPH + dTDP-4-oxo-L-rhamnose  (cytoplasm)
   Genes: kb|g.236129.CDS.507

Subsystem: dTDP-rhamnose synthesis|Rhamnose containing glycans|linker unit-arabinogalactan synthesis